Cardiolipin Biosynthesis CL(14:0/18:0/22:5(7Z,10Z,13Z,16Z,19Z)/18:0) (SMP0275156)

Organism: Mus musculus
Category: Metabolite Pathway / Metabolic

Description:
Cardiolipin (CL) is an important component of the inner mitochondrial membrane where it constitutes about 20% of the total lipid composition. It is essential for the optimal function of numerous enzymes that are involved in mitochondrial energy metabolism (Wikipedia). Cardiolipin biosynthesis occurs mainly in the mitochondria, but there also exists an alternative synthesis route for CDP-diacylglycerol that takes place in the endoplasmic reticulum. This second route may supplement this pathway. All membrane-localized enzymes are coloured dark green in the image. First, dihydroxyacetone phosphate (or glycerone phosphate) from glycolysis is used by the cytosolic enzyme glycerol-3-phosphate dehydrogenase [NAD(+)] to synthesize sn-glycerol 3-phosphate. Second, the mitochondrial outer membrane enzyme glycerol-3-phosphate acyltransferase esterifies an acyl-group to the sn-1 position of sn-glycerol 3-phosphate to form 1-acyl-sn-glycerol 3-phosphate (lysophosphatidic acid or LPA). Third, the enzyme 1-acyl-sn-glycerol-3-phosphate acyltransferase converts LPA into phosphatidic acid (PA or 1,2-diacyl-sn-glycerol 3-phosphate) by esterifying an acyl-group to the sn-2 position of the glycerol backbone. PA is then transferred to the inner mitochondrial membrane to continue cardiolipin synthesis. Fourth, magnesium-dependent phosphatidate cytidylyltransferase catalyzes the conversion of PA into CDP-diacylglycerol. Fifth, CDP-diacylglycerol--glycerol-3-phosphate 3-phosphatidyltransferase synthesizes phosphatidylglycerophosphate (PGP). Sixth, phosphatidylglycerophosphatase and protein-tyrosine phosphatase dephosphorylates PGP to form phosphatidylglycerol (PG). Last, cardiolipin synthase catalyzes the synthesis of cardiolipin by transferring a phosphatidyl group from a second CDP-diacylglycerol to PG. It requires a divalent metal cation cofactor.

References:
PMID 3027100, PMID 3755721, PMID 3015943, PMID 1721057, PMID 16682971, PMID 16141072